Riboflavin metabolism in an organism or community that the file does not name
Subsystem of AA6 (Toepfer-Lab/C7-maize-syncom), a genome-scale metabolic model of an organism or community that the file does not name. It holds 3 reactions and 2 genes.
The model file names no subsystems; reactions are grouped by the subsystem or pathway that their identifiers have in BiGG, VMH, KEGG or MetaCyc, so a group may be only a fragment of its pathway.

1. Acid phosphatase (FMN), EC 3.1.3.102, 3.1.3.2
   FMN + H2O -> Phosphate + Riboflavin  (cytosol)
   Genes: WP_079216819.1

2. GTP cyclohydrolase II
   GTP + 3 H2O -> 2 5 Diamino 6 hydroxy 4 5 phosphoribosylamino pyrimidine + Formate + 2 H+ + Diphosphate  (cytosol)
   Genes: WP_079218570.1

3. Diaminohydroxyphosphoribosylaminopyrimidine deaminase
   2 5 Diamino 6 hydroxy 4 5 phosphoribosylamino pyrimidine + H2O + H+ -> 5-Amino-6-(5'-phosphoribosylamino)uracil + Ammonium  (cytosol)